Coenzymes and prosthetic groups in Clostridium acetobutylicum ATCC 824
Subsystem of Cacetobut_824Reg_sucr (ErlonMendes/Engenharia-Quimica-MATLAB), a genome-scale metabolic model of Clostridium acetobutylicum ATCC 824. It holds 12 reactions and 3 genes.

- chorismate ⇌ Isochorismate in the cytosol. isochorismate synthase (EC 5.4.4.2), no gene assigned.
- H+ + 2-Oxoglutarate + Isochorismate → Pyruvate + CO2 + 2-Succinyl-6-hydroxy-2,4-cyclohexadiene-1-carboxylate in the cytosol. 2-succinyl-6-hydroxy-2,4-cyclohexadiene-1-carboxylate synthase, no gene assigned.
- 2-Succinyl-6-hydroxy-2,4-cyclohexadiene-1-carboxylate → H2O + o-Succinylbenzoate in the cytosol. O-succinylbenzoate-CoA synthase (EC 4.2.1.113), no gene assigned.
- ATP + CoA + o-Succinylbenzoate → Diphosphate + AMP + O-Succinylbenzoyl-CoA in the cytosol. o-succinylbenzoate-CoA ligase (EC 6.2.1.26), no gene assigned.
- NAD+ + L-Aspartate → 2 H+ + NADH + Iminoaspartate in the cytosol. L-aspartate oxidase (EC 1.4.3.16, 1.4.3.2), encoded by CAC1024.
- Dihydroxyacetone phosphate + Iminoaspartate → 2 H2O + Phosphate + Quinolinate in the cytosol. quinolinate synthase (EC 2.5.1.72), encoded by CAC1025.
- ATP + NAD+ → ADP + H+ + NADP+ in the cytosol. NAD kinase (EC 2.7.1.23), encoded by CAC2075.
- NAD+ + GTP → H+ + NADP+ + GDP in the cytosol. NAD kinase (GTP) (EC 2.7.1.23), encoded by CAC2075.
- NAD+ + dATP → H+ + NADP+ + dADP in the cytosol. NAD kinase (dATP) (EC 2.7.1.23), encoded by CAC2075.
- NAD+ + dGTP → H+ + NADP+ + dGDP in the cytosol. NAD kinase (dGTP) (EC 2.7.1.23), encoded by CAC2075.
- NAD+ + dCTP → H+ + NADP+ + dCDP in the cytosol. NAD kinase (dCTP) (EC 2.7.1.23), encoded by CAC2075.
- NAD+ + dTTP → H+ + NADP+ + dTDP in the cytosol. NAD kinase (dTTP) (EC 2.7.1.23), encoded by CAC2075.